S58_minglc_871_04-11-2021 (andreas-wagner-uzh/community-assembly-2022): Pentose and glucuronate interconversions
Organism: an organism or community that the file does not name
4 reactions.
The model file names no subsystems; reactions are grouped by the subsystem or pathway that their identifiers have in BiGG, VMH, KEGG or MetaCyc, so a group may be only a fragment of its pathway.

reaction | equation | compartment | EC | gene rule | PMID
D-arabinitol:NADP+ oxidoreductase | NADP + D-Lyxitol ⇌ NADPH + H+ + xylu-D | cytosol | - | - | -
D-arabinitol:NAD+ 2-oxidoreductase (D-ribulose-forming) | NAD + D-Lyxitol ⇌ NADH + H+ + D-Ribulose | cytosol | - | - | -
2-Dehydro-3-deoxy-D-pentanoate glycoaldehyde-lyase | 2-Dehydro-3-deoxy-L-pentonate ⇌ Pyruvate + gcald | cytosol | - | - | -
rxn07491 | NADP + galctn-L ⇌ NADPH + H+ + galur | cytosol | - | - | -